nitrate reduction II (assimilatory) in an organism or community that the file does not name
Subsystem of miBC2022_Adlercreutzia_murintestinalis_DSM112345-draft (thh32/MiMiC2), a genome-scale metabolic model of an organism or community that the file does not name. It holds 3 reactions and 1 gene.

- ATP + L-Glutamate + NH3 -> H+ + ADP + Phosphate + L-Glutamine in the cytosol. L-Glutamate:ammonia ligase (ADP-forming) (EC 6.3.1.2), encoded by NODE_17_length_55302_cov_15.237284_19180_20511.
- ATP + NH3 + Undecaprenyl-diphospho-N-acetylmuramoyl-(N-acetylglucosamine)-L-alanyl-D-glutamyl-L-lysyl-D-alanyl-D-alanine -> H+ + ADP + Phosphate + Undecaprenyl-diphospho-N-acetylmuramoyl-(N-acetylglucosamine)-L-alanyl-D-glutaminyl-L-lysyl-D-alanyl-D-alanine in the cytosol. glutamine synthetase, putative (EC 6.3.1.2), encoded by NODE_17_length_55302_cov_15.237284_19180_20511.
- ATP + NH3 + Undecaprenyl-diphospho-N-acetylmuramoyl--N-acetylglucosamine-L-ala-D-glu-meso-2-6-diaminopimeloyl-D-ala-D-ala -> H+ + ADP + Phosphate + Undecaprenyl-diphospho-N-acetylmuramoyl-(N-acetylglucosamine)-L-alanyl-D-glutaminyl-meso-2,6-diaminopimeloyl-D-alanyl-D-alanine in the cytosol. glutamine synthetase, putative (EC 6.3.1.2), encoded by NODE_17_length_55302_cov_15.237284_19180_20511.